AGORA2 Escherichia coli O157 H7 str TW14588: Tryptophan metabolism
Organism: Escherichia coli O157 H7 str TW14588
11 reactions and 12 genes.

1. Acetyl Coenzyme A C-Acetyltransferase, EC 2.3.1.9
   2 Acetyl-CoA <-> Acetoacetyl-CoA + CoA  (cytosol)
   Genes: (ESCCO14588_RS17695 or ESCCO14588_RS09685) or (ESCCO14588_RS17695 or ESCCO14588_RS12380 or ESCCO14588_RS09685)

2. anthranilate synthase, EC 4.1.3.27
   chorismate + L-glutamine -> anthranilate + L-glutamate + H+ + Pyruvate  (cytosol)
   Genes: 502346.5.5542_1.peg or 502346.5.5543_2_5.peg

3. anthranilate phosphoribosyltransferase, EC 2.4.2.18
   anthranilate + 5-Phospho-alpha-D-ribose 1-diphosphate -> Diphosphate + N-(5-Phospho-D-ribosyl)anthranilate  (cytosol)
   Genes: 502346.5.5543_2_5.peg

4. phosphoribosylanthranilate isomerase, EC 5.3.1.24
   N-(5-Phospho-D-ribosyl)anthranilate <-> 1-(2-Carboxyphenylamino)-1-deoxy-D-ribulose 5-phosphate  (cytosol)
   Genes: 502346.5.5544_9_6.peg

5. indole-3-glycerol-phosphate synthase, EC 4.1.1.48
   1-(2-Carboxyphenylamino)-1-deoxy-D-ribulose 5-phosphate + H+ -> C-(3-Indolyl)-glycerol 3-phosphate + CO2 + H2O  (cytosol)
   Genes: 502346.5.5544_9_6.peg

6. tryptophan synthase (indoleglycerol phosphate), EC 4.2.1.20
   C-(3-Indolyl)-glycerol 3-phosphate + L-serine -> Glyceraldehyde 3-phosphate + H2O + L-tryptophan  (cytosol)
   Genes: 502346.5.5545_11.peg or 502346.5.5546_10.peg

7. (1S,2R)-1-C-(indol-3-yl)glycerol 3-phosphate, EC 4.2.1.20
   C-(3-Indolyl)-glycerol 3-phosphate <-> Glyceraldehyde 3-phosphate + Indole  (cytosol)
   Genes: ESCCO14588_RS03430 and ESCCO14588_RS03435

8. tryptophan synthase (indole), EC 4.2.1.122, 4.2.1.20
   Indole + L-serine -> H2O + L-tryptophan  (cytosol)
   Genes: ESCCO14588_RS03435 and ESCCO14588_RS03430

9. Tryptophan 2-monooxygenase, EC 1.13.12.3
   O2 + L-tryptophan -> CO2 + H2O + Indole-3-acetamide  (cytosol)

10. Tryptophanase (L-tryptophan) irreversible
   H2O + L-tryptophan -> Indole + Ammonium + Pyruvate  (cytosol)

11. anthranilate synthase 2, EC 4.1.3.27
   chorismate + Ammonium -> anthranilate + H2O + H+ + Pyruvate  (cytosol)
   Genes: ESCCO14588_RS03450 and ESCCO14588_RS03445

Genes: ESCCO14588_RS17695, ESCCO14588_RS09685, ESCCO14588_RS12380, 502346.5.5543_2_5.peg, 502346.5.5542_1.peg, ESCCO14588_RS03450, ESCCO14588_RS03445, 502346.5.5544_9_6.peg, 502346.5.5545_11.peg, 502346.5.5546_10.peg, ESCCO14588_RS03435, ESCCO14588_RS03430